One subsystem of iBM3063 (saranicolesousa/S4WC), a genome-scale metabolic model of Homo sapiens: 13 reactions and 15 genes.
The model file names no subsystems; reactions are grouped by the subsystem or pathway that their identifiers have in BiGG, VMH, KEGG or MetaCyc, so a group may be only a fragment of its pathway.

1. aspartate kinase, EC 2.7.2.4
   ATP + L-aspartate → 4-phospho-L-aspartate + ADP  (cytosol)
   Genes: DUSP1
   Evidence: PMID 9315655
   KEGG R00480; MetaNetX MNXR96085
   Note: Added from model Yeast8.4.2, from metaDraft

2. aspartate-semialdehyde dehydrogenase, EC 1.2.1.11
   4-phospho-L-aspartate + H+ + NADPH → L-aspartate 4-semialdehyde + NADP(+) + phosphate  (cytosol)
   Genes: GSTM3
   Evidence: PMID 2570346
   KEGG R02291; MetaNetX MNXR96039
   Note: Added from model Yeast8.4.2, from metaDraft

3. homoserine dehydrogenase (NADP), EC 1.1.1.3
   H+ + L-aspartate 4-semialdehyde + NADPH → L-homoserine + NADP(+)  (cytosol)
   Genes: H1-6
   Evidence: PMID 8500624
   KEGG R01775; MetaNetX MNXR100734
   Note: Added from model Yeast8.4.2, from metaDraft

4. homoserine kinase, EC 2.7.1.39
   ATP + L-homoserine → ADP + H+ + O-phospho-L-homoserine  (cytosol)
   Genes: H2BC3
   Evidence: PMID 8973190
   KEGG R01771; MetaNetX MNXR100737
   Note: Added from model Yeast8.4.2, from metaDraft

5. threonine synthase, EC 4.2.3.1
   H2O + O-phospho-L-homoserine → L-threonine + phosphate  (cytosol)
   Genes: EEF1A1P11
   Evidence: PMID 8082795
   KEGG R01466; MetaNetX MNXR104846
   Note: Added from model Yeast8.4.2, from metaDraft

6. threonine aldolase, EC 4.1.2.48
   L-threonine → acetaldehyde + L-glycine  (cytosol)
   Genes: FTLP2 or GNG10
   Evidence: PMID 9151955
   KEGG R00751; MetaNetX MNXR104833
   Note: Added from model Yeast8.4.2, from metaDraft

7. L-allo-threonine dehydrogenase, EC 1.1.1.381
   L-allothreonine + NADP(+) ⇌ H+ + L-2-amino-3-oxobutanoate + NADPH  (cytosol)
   Genes: KEL
   Evidence: PMID 12535615
   KEGG R10851; MetaNetX MNXR96121
   Note: Added from model Yeast8.4.2, from metaDraft

8. homoacontinate hydratase, EC 4.2.1.36
   but-1-ene-1,2,4-tricarboxylic acid + H2O ⇌ homoisocitrate  (mitochondrion)
   Genes: EMC8 or CDX1
   Evidence: PMID 2507177
   KEGG R04371; MetaNetX MNXR100552
   Note: Added from model Yeast8.4.2, from metaDraft

9. L-allo-threonine aldolase, EC 4.1.2.48
   L-allothreonine → acetaldehyde + L-glycine  (cytosol)
   Genes: FTLP2
   Evidence: PMID 9151955
   KEGG R06171; MetaNetX MNXR104834
   Note: Added from model Yeast8.4.2, from metaDraft

10. L-aminoadipate-semialdehyde dehydrogenase (NADPH), EC 1.2.1.31, 1.2.1.95, 2.7.8.7
   ATP + H+ + L-2-aminoadipate + NADPH → AMP + diphosphate + L-allysine + NADP(+)  (cytosol)
   Genes: ADRA1D and HSPD1P3
   Evidence: PMID 3928261
   MetaNetX MNXR95156
   Note: Added from model Yeast8.4.2, from metaDraft

11. saccharopine dehydrogenase (NADP, L-glutamate forming), EC 1.5.1.10
   H+ + L-allysine + L-glutamate + NADPH → H2O + L-saccharopine + NADP(+)  (cytosol)
   Genes: FOXO3B
   Evidence: PMID 3123231
   KEGG R02315; MetaNetX MNXR104236
   Note: Added from model Yeast8.4.2, from metaDraft

12. saccharopine dehydrogenase (NAD, L-lysine forming), EC 1.5.1.7
   H2O + L-saccharopine + NAD → 2-oxoglutarate + H+ + L-lysine + NADH  (cytosol)
   Genes: GRID2
   Evidence: PMID 3928261
   KEGG R00715; MetaNetX MNXR104237
   Note: Added from model Yeast8.4.2, from metaDraft

13. L-threonine deaminase, EC 4.3.1.19
   L-threonine → 2-oxobutanoate + ammonium  (mitochondrion)
   Genes: CYB5AP2
   Evidence: PMID 3289762
   KEGG R00996; MetaNetX MNXR104714
   Note: Added from model Yeast8.4.2, from metaDraft

Genes: DUSP1, GSTM3, EMC8, CDX1, H1-6, H2BC3, FTLP2, KEL, ADRA1D, HSPD1P3, CYB5AP2, GRID2, FOXO3B, GNG10, EEF1A1P11

Subsystem: Threonine and Lysine Metabolism